iMLTC806cdf (csbl/Jenior_CdifficileGENRE_2021): Cysteine and methionine metabolism
Organism: an organism or community that the file does not name
28 reactions.

- acetyl-CoA + L-homoserine -> CoA + O-acetyl-L-homoserine in the cytosol. acetyl-CoA:L-homoserine O-acetyltransferase (EC 2.3.1.31), no gene assigned.
- methanethiol + O-acetyl-L-homoserine -> acetate + L-methionine in the cytosol. O-acetyl-L-homoserine:methanethiol 3-amino-3-carboxypropyltransferase (EC 2.5.1.49), no gene assigned.
- H2O + ATP + L-methionine -> phosphate + diphosphate + S-adenosyl-L-methionine in the cytosol. methionine adenosyltransferase (EC 2.5.1.6), no gene assigned.
- H+ + S-adenosyl-L-methionine -> CO2 + S-adenosyl-L-methioninamine in the cytosol. S-adenosyl-L-methionine carboxy-lyase (EC 4.1.1.50), no gene assigned.
- S-adenosyl-L-methioninamine + putrescine -> H+ + S-methyl-5'-thioadenosine + spermidine in the cytosol. S-adenosylmethioninamine:putrescine 3-aminopropyltransferase (EC 2.5.1.16), no gene assigned.
- S-adenosyl-L-methioninamine + spermidine <-> spermine + H+ + S-methyl-5'-thioadenosine in the cytosol. S-adenosylmethioninamine:spermidine 3-aminopropyltransferase (EC 2.5.1.16), no gene assigned.
- H2O + S-methyl-5'-thioadenosine -> adenine + S-methyl-5-thio-D-ribose in the cytosol. methylthioadenosine methylthioribohydrolase (EC 3.2.2.16), no gene assigned.
- ATP + S-methyl-5-thio-D-ribose -> ADP + S-methyl-5-thio-alpha-D-ribose 1-phosphate in the cytosol. ATP:S-methyl-5-thio-D-ribose 1-phosphotransferase (EC 2.7.1.100), no gene assigned.
- S-methyl-5-thio-alpha-D-ribose 1-phosphate -> 5-methylthioribulose-1-phosphate in the cytosol. S-methyl-5-thio-alpha-D-ribose 1-phosphate ketol-isomerase (EC 5.3.1.23), no gene assigned.
- 5-methylthioribulose-1-phosphate -> 1-methylthio-xylulose 5-phosphate in the cytosol. 2,3-diketo-5-methylthiopentenyl-1-phosphate enolase (EC 5.3.2.-), no gene assigned.
- 5-methylthioribulose-1-phosphate -> H2O + 5-(methylthio)-2,3-dioxopentyl phosphate in the cytosol. 5-methylthioribulose-1-phosphate hydro-lyase (EC 4.2.1.109), no gene assigned.
- H2O + 5-(methylthio)-2,3-dioxopentyl phosphate <-> phosphate + 1,2-dihydroxy-5-(methylthio)pent-1-en-3-one in the cytosol. 5-(methylthio)-2,3-dioxopentyl-phosphate phosphohydrolase (isomerizing) (EC 3.1.3.77), no gene assigned.
- 5-(methylthio)-2,3-dioxopentyl phosphate -> 2-hydroxy-3-keto-5-methylthio-1-phosphopentene in the cytosol. 5-(methylthio)-2,3-dioxopentyl phosphate keto-enol-isomerase, no gene assigned.
- H2O + 2-hydroxy-3-keto-5-methylthio-1-phosphopentene -> phosphate + 1,2-dihydroxy-5-(methylthio)pent-1-en-3-one in the cytosol. 2-hydroxy-3-keto-5-methylthio-1-phosphopentene phosphohydrolase (EC 3.1.3.87), no gene assigned.
- spermine + acetyl-CoA <-> N-acetylspermine + CoA in the cytosol. spermine N1-acetyltransferase (EC 2.3.1.57), no gene assigned.
- acetyl-CoA + spermidine <-> CoA + N-acetylspermidine in the cytosol. spermidine N1-acetyltransferase (EC 2.3.1.57), no gene assigned.
- S-adenosyl-L-methionine + L-homocysteine <-> S-adenosyl-L-homocysteine + L-methionine in the cytosol. L-homocysteine Methyltransferases (EC 2.1.1.10), no gene assigned.
- H2O + S-adenosyl-L-homocysteine -> adenosine + L-homocysteine in the cytosol. adenosylhomocysteinase (EC 3.2.2.9), no gene assigned.
- L-homocysteine + 5-methyl-tetrahydrofolate -> tetrahydrofolate + L-methionine in the cytosol. methionine synthase (EC 2.1.1.13), no gene assigned.
- L-methionine <-> D-methionine in the cytosol. methionine racemase (EC 5.1.1.2), no gene assigned.
- H2O + L-methionine <-> ammonia + methanethiol + 2-oxobutanoate in the cytosol. L-methionine methanothiol-lyase (EC 4.4.1.11), no gene assigned.
- S-(5-deoxy-D-ribos-5-yl)-L-homocysteine <-> L-homocysteine + (4S)-4,5-dihydroxypentan-2,3-dione in the cytosol. S-(5-deoxy-D-ribos-5-yl)-L-homocysteine homocysteine-lyase [(4S)-4,5-dihydroxypentan-2,3-dione-forming]indole-3-acetate (EC 4.4.1.21), no gene assigned.
- H2O + S-adenosyl-L-homocysteine -> adenine + S-(5-deoxy-D-ribos-5-yl)-L-homocysteine in the cytosol. S-adenosyl-L-homocysteine homocysteinylribohydrolase (EC 3.2.2.9), no gene assigned.
- H2O + L-cysteine -> pyruvate + ammonia + hydrogen sulfide in the cytosol. cystathionine gamma-lyase (EC 4.4.1.1), no gene assigned.
- H+ + unsulfurated + L-cysteine -> sulfurated + L-alanine in the cytosol. L-cystyeine sulfurtransferase (EC 2.8.1.7), no gene assigned.
- succinyl-CoA + L-homoserine -> CoA + O-succinyl-L-homoserine in the cytosol. homoserine O-succinyltransferase (EC 2.3.1.46), no gene assigned.
- L-cysteine + O-succinyl-L-homoserine -> succinate + L-cystathionine in the cytosol. cystathionine gamma-synthase (EC 2.5.1.48), no gene assigned.
- H2O + L-cystathionine -> pyruvate + ammonia + L-homocysteine in the cytosol. cystathionine beta-lyase (EC 4.4.1.8), no gene assigned.